One subsystem of EMBL GEMs Nigerium massiliense SIT5, a genome-scale metabolic model of Nigerium massiliense SIT5: 10 reactions and 14 genes.
The model file names no subsystems; reactions are grouped by the subsystem or pathway that their identifiers have in BiGG, VMH, KEGG or MetaCyc, so a group may be only a fragment of its pathway.

1. Alanyl aminopeptidase (cys-gly), EC 3.4.13.18
   Cys-Gly + H2O -> L-Cysteine + Glycine  (cytosol)
   Genes: WP_040161350.1 or WP_082034743.1

2. Cysteine synthase  Thiosulfate, EC 2.5.1.47, 2.5.1.49, 4.2.99.8
   O-Acetyl-L-serine + Reduced thioredoxin + Thiosulfate <-> Acetate + L-Cysteine + H+ + Sulfite + Oxidized thioredoxin  (cytosol)
   Genes: WP_040157687.1

3. Sulfate adenyltransferase, EC 2.7.7.4
   ATP + GTP + H2O + Sulfate -> Adenosine 5'-phosphosulfate + GDP + Phosphate + Diphosphate  (cytosol)
   Genes: WP_040157898.1 or (WP_040158182.1 and WP_052462164.1)

4. Adenylyl-sulfate kinase, EC 2.7.1.25
   Adenosine 5'-phosphosulfate + ATP -> ADP + H+ + 3'-Phosphoadenylyl sulfate  (cytosol)
   Genes: WP_040161912.1 or (WP_040158182.1 and WP_052462164.1)

5. Phosphoadenylyl-sulfate reductase (thioredoxin), EC 1.8.4.8
   3'-Phosphoadenylyl sulfate + Reduced thioredoxin -> 2 H+ + Adenosine 3',5'-bisphosphate + Sulfite + Oxidized thioredoxin  (cytosol)
   Genes: WP_040159301.1 or WP_052462163.1 or WP_052462710.1

6. 3',5'-bisphosphate nucleotidase, EC 3.1.3.7
   H2O + Adenosine 3',5'-bisphosphate -> AMP + Phosphate  (cytosol)

7. Serine O-acetyltransferase, EC 2.3.1.30
   Acetyl-CoA + L-Serine <-> O-Acetyl-L-serine + CoA  (cytosol)
   Genes: WP_040160793.1 or WP_082034525.1

8. Cysteine synthase, EC 2.5.1.65
   O-Acetyl-L-serine + Hydrogen sulfide -> Acetate + L-Cysteine + H+  (cytosol)
   Genes: WP_040157687.1 or WP_040158908.1 or WP_040160687.1

9. Cysteine synthase, EC 2.5.1.47, 2.5.1.65
   O-Acetyl-L-serine + Hydrogen sulfide -> Acetate + L-Cysteine  (cytosol)
   Genes: WP_040157687.1

10. O-acetyl-L-serine sulfhydrylase, EC 2.5.1.47
   O-Acetyl-L-serine + Thiosulfate -> Acetate + S-Sulfo-L-cysteine  (cytosol)
   Genes: WP_040157687.1

Subsystem: Cysteine Metabolism